Cardiolipin Biosynthesis CL(20:3(11Z,14Z,17Z)/14:0/22:5(4Z,7Z,10Z,13Z,16Z)/18:1(9Z)) (SMP0229129)

Organism: Homo sapiens
Category: Metabolite Pathway / Metabolic

Description
Cardiolipin (CL) is an important component of the inner mitochondrial membrane where it constitutes about 20% of the total lipid composition. It is essential for the optimal function of numerous enzymes that are involved in mitochondrial energy metabolism (Wikipedia). Cardiolipin biosynthesis occurs mainly in the mitochondria, but there also exists an alternative synthesis route for CDP-diacylglycerol that takes place in the endoplasmic reticulum. This second route may supplement this pathway. All membrane-localized enzymes are coloured dark green in the image. First, dihydroxyacetone phosphate (or glycerone phosphate) from glycolysis is used by the cytosolic enzyme glycerol-3-phosphate dehydrogenase [NAD(+)] to synthesize sn-glycerol 3-phosphate. Second, the mitochondrial outer membrane enzyme glycerol-3-phosphate acyltransferase esterifies an acyl-group to the sn-1 position of sn-glycerol 3-phosphate to form 1-acyl-sn-glycerol 3-phosphate (lysophosphatidic acid or LPA). Third, the enzyme 1-acyl-sn-glycerol-3-phosphate acyltransferase converts LPA into phosphatidic acid (PA or 1,2-diacyl-sn-glycerol 3-phosphate) by esterifying an acyl-group to the sn-2 position of the glycerol backbone. PA is then transferred to the inner mitochondrial membrane to continue cardiolipin synthesis. Fourth, magnesium-dependent phosphatidate cytidylyltransferase catalyzes the conversion of PA into CDP-diacylglycerol. Fifth, CDP-diacylglycerol--glycerol-3-phosphate 3-phosphatidyltransferase synthesizes phosphatidylglycerophosphate (PGP). Sixth, phosphatidylglycerophosphatase and protein-tyrosine phosphatase dephosphorylates PGP to form phosphatidylglycerol (PG). Last, cardiolipin synthase catalyzes the synthesis of cardiolipin by transferring a phosphatidyl group from a second CDP-diacylglycerol to PG. It requires a divalent metal cation cofactor.

Reactions among these elements
1. Dihydroxyacetone phosphate + NADH => Glycerol 3-phosphate + NAD; catalyst: Glycerol-3-phosphate dehydrogenase [NAD(+)], cytoplasmic (GPD1)

Proteins
Glycerol-3-phosphate dehydrogenase [NAD(+)], cytoplasmic (GPD1, P21695); 1-Acyl-sn-glycerol-3-phosphate acyltransferase epsilon (AGPAT5, Q9NUQ2); Phosphatidate cytidylyltransferase 2 (CDS2, O95674); CDP-diacylglycerol--glycerol-3-phosphate 3-phosphatidyltransferase, mitochondrial (PGS1, Q32NB8); Phosphatidylglycerophosphatase and protein-tyrosine phosphatase 1 (PTPMT1, Q8WUK0); Cardiolipin synthase (CRLS1, Q9UJA2); Glycerol-3-phosphate acyltransferase

Genes in the diagram
GPAM

Metabolites
CDP-DG(22:5(4Z,7Z,10Z,13Z,16Z)/18:1(9Z)); Coenzyme A; Cytidine monophosphate; Cytidine triphosphate; Dihydroxyacetone phosphate; Eicosatrienoyl-CoA; Glycerol 3-phosphate; Hydrogen Ion; NAD; NADH; PG(16:0/16:0); Phosphate; Pyrophosphate; Tetradecanoyl-CoA ; Water

References
PMID 16678169, PMID 21173190, PMID 22409430, PMID 18238778, PMID 24549054, PMID 7772607, PMID 14702039, PMID 17974005